Fatty acid degradation - Streptomyces sp. S6
KEGG pathway stry00071
Organism: Streptomyces sp. S6 (Prokaryotes > Bacteria > Actinomycetota > Streptomyces)
Derived from the reference map by orthology, which does not show that the pathway is active here.
Class: Metabolism > Lipid metabolism

## beta-Oxidation (module M00087, complete in this genome)
1. Palmitoyl-CoA => trans-Hexadec-2-enoyl-CoA. Palmitoyl-CoA + FAD <=> trans-Hexadec-2-enoyl-CoA + FADH2 (R01279, EC 1.3.8.7, 1.3.8.8). Catalysed by acyl-CoA dehydrogenase: EQG64_02435, EQG64_05095; long-chain-acyl-CoA dehydrogenase: EQG64_10795.
2. trans-Hexadec-2-enoyl-CoA <=> (S)-3-Hydroxyhexadecanoyl-CoA. (S)-3-Hydroxyhexadecanoyl-CoA <=> trans-Hexadec-2-enoyl-CoA + H2O (R04738, EC 4.2.1.17). Catalysed by enoyl-CoA hydratase: EQG64_25405, EQG64_29995; 3-hydroxyacyl-CoA dehydrogenase / enoyl-CoA hydratase / 3-hydroxybutyryl-CoA epimerase: EQG64_31215.
3. (S)-3-Hydroxyhexadecanoyl-CoA <=> 3-Oxopalmitoyl-CoA. (S)-3-Hydroxyhexadecanoyl-CoA + NAD+ <=> 3-Oxopalmitoyl-CoA + NADH + H+ (R04737, EC 1.1.1.35). Catalysed by 3-hydroxyacyl-CoA dehydrogenase / enoyl-CoA hydratase / 3-hydroxybutyryl-CoA epimerase: EQG64_31215.
4. 3-Oxopalmitoyl-CoA <=> Tetradecanoyl-CoA + Acetyl-CoA. Tetradecanoyl-CoA + Acetyl-CoA <=> CoA + 3-Oxopalmitoyl-CoA (R03991, EC 2.3.1.16). Catalysed by acetyl-CoA acyltransferase: EQG64_06820, EQG64_08550.
5. Tetradecanoyl-CoA => trans-Tetradec-2-enoyl-CoA. Tetradecanoyl-CoA + FAD <=> trans-Tetradec-2-enoyl-CoA + FADH2 (R03990, EC 1.3.8.7, 1.3.8.8). Catalysed by acyl-CoA dehydrogenase: EQG64_02435, EQG64_05095; long-chain-acyl-CoA dehydrogenase: EQG64_10795.
6. trans-Tetradec-2-enoyl-CoA <=> (S)-3-Hydroxytetradecanoyl-CoA. (S)-3-Hydroxytetradecanoyl-CoA <=> trans-Tetradec-2-enoyl-CoA + H2O (R04740, EC 4.2.1.17). Catalysed by enoyl-CoA hydratase: EQG64_25405, EQG64_29995; 3-hydroxyacyl-CoA dehydrogenase / enoyl-CoA hydratase / 3-hydroxybutyryl-CoA epimerase: EQG64_31215.
7. (S)-3-Hydroxytetradecanoyl-CoA <=> 3-Oxotetradecanoyl-CoA. (S)-3-Hydroxytetradecanoyl-CoA + NAD+ <=> 3-Oxotetradecanoyl-CoA + NADH (R04739, EC 1.1.1.35). Catalysed by 3-hydroxyacyl-CoA dehydrogenase / enoyl-CoA hydratase / 3-hydroxybutyryl-CoA epimerase: EQG64_31215.
8. 3-Oxotetradecanoyl-CoA <=> Lauroyl-CoA + Acetyl-CoA. Lauroyl-CoA + Acetyl-CoA <=> CoA + 3-Oxotetradecanoyl-CoA (R03858, EC 2.3.1.16). Catalysed by acetyl-CoA acyltransferase: EQG64_06820, EQG64_08550.
9. Lauroyl-CoA => 2-trans-Dodecenoyl-CoA. Lauroyl-CoA + FAD <=> 2-trans-Dodecenoyl-CoA + FADH2 (R03857, EC 1.3.8.7, 1.3.8.8). Catalysed by acyl-CoA dehydrogenase: EQG64_02435, EQG64_05095; long-chain-acyl-CoA dehydrogenase: EQG64_10795.
10. 2-trans-Dodecenoyl-CoA <=> (S)-3-Hydroxydodecanoyl-CoA. (S)-3-Hydroxydodecanoyl-CoA <=> 2-trans-Dodecenoyl-CoA + H2O (R04170, EC 4.2.1.17). Catalysed by enoyl-CoA hydratase: EQG64_25405, EQG64_29995; 3-hydroxyacyl-CoA dehydrogenase / enoyl-CoA hydratase / 3-hydroxybutyryl-CoA epimerase: EQG64_31215.
11. (S)-3-Hydroxydodecanoyl-CoA <=> 3-Oxododecanoyl-CoA. (S)-3-Hydroxydodecanoyl-CoA + NAD+ <=> 3-Oxododecanoyl-CoA + NADH + H+ (R04741, EC 1.1.1.35). Catalysed by 3-hydroxyacyl-CoA dehydrogenase / enoyl-CoA hydratase / 3-hydroxybutyryl-CoA epimerase: EQG64_31215.
12. 3-Oxododecanoyl-CoA <=> Decanoyl-CoA + Acetyl-CoA. Decanoyl-CoA + Acetyl-CoA <=> CoA + 3-Oxododecanoyl-CoA (R04742, EC 2.3.1.16). Catalysed by acetyl-CoA acyltransferase: EQG64_06820, EQG64_08550.
13. Decanoyl-CoA => trans-Dec-2-enoyl-CoA. Decanoyl-CoA + FAD <=> trans-Dec-2-enoyl-CoA + FADH2 (R04754, EC 1.3.8.7, 1.3.8.8). Catalysed by acyl-CoA dehydrogenase: EQG64_02435, EQG64_05095; long-chain-acyl-CoA dehydrogenase: EQG64_10795.
14. trans-Dec-2-enoyl-CoA <=> (S)-Hydroxydecanoyl-CoA. (S)-Hydroxydecanoyl-CoA <=> trans-Dec-2-enoyl-CoA + H2O (R04744, EC 4.2.1.17). Catalysed by enoyl-CoA hydratase: EQG64_25405, EQG64_29995; 3-hydroxyacyl-CoA dehydrogenase / enoyl-CoA hydratase / 3-hydroxybutyryl-CoA epimerase: EQG64_31215.
15. (S)-Hydroxydecanoyl-CoA <=> 3-Oxodecanoyl-CoA. Reaction R04743. No gene is listed for this step.
16. 3-Oxodecanoyl-CoA <=> Octanoyl-CoA + Acetyl-CoA. Octanoyl-CoA + Acetyl-CoA <=> CoA + 3-Oxodecanoyl-CoA (R03778, EC 2.3.1.16). Catalysed by acetyl-CoA acyltransferase: EQG64_06820, EQG64_08550.
17. Octanoyl-CoA => trans-Oct-2-enoyl-CoA. Octanoyl-CoA + FAD <=> trans-Oct-2-enoyl-CoA + FADH2 (R03777, EC 1.3.8.7, 1.3.8.8). Catalysed by acyl-CoA dehydrogenase: EQG64_02435, EQG64_05095; long-chain-acyl-CoA dehydrogenase: EQG64_10795.
18. trans-Oct-2-enoyl-CoA <=> (S)-3-Hydroxyoctanoyl-CoA. (S)-3-Hydroxyoctanoyl-CoA <=> trans-Oct-2-enoyl-CoA + H2O (R04746, EC 4.2.1.17). Catalysed by enoyl-CoA hydratase: EQG64_25405, EQG64_29995; 3-hydroxyacyl-CoA dehydrogenase / enoyl-CoA hydratase / 3-hydroxybutyryl-CoA epimerase: EQG64_31215.
19. (S)-3-Hydroxyoctanoyl-CoA <=> 3-Oxooctanoyl-CoA. (S)-3-Hydroxyoctanoyl-CoA + NAD+ <=> 3-Oxooctanoyl-CoA + NADH + H+ (R04745, EC 1.1.1.35). Catalysed by 3-hydroxyacyl-CoA dehydrogenase / enoyl-CoA hydratase / 3-hydroxybutyryl-CoA epimerase: EQG64_31215.
20. 3-Oxooctanoyl-CoA <=> Hexanoyl-CoA + Acetyl-CoA. Hexanoyl-CoA + Acetyl-CoA <=> CoA + 3-Oxooctanoyl-CoA (R04747, EC 2.3.1.16). Catalysed by acetyl-CoA acyltransferase: EQG64_06820, EQG64_08550.
21. Hexanoyl-CoA => trans-Hex-2-enoyl-CoA. Hexanoyl-CoA + FAD <=> trans-Hex-2-enoyl-CoA + FADH2 (R04751, EC 1.3.8.7, 1.3.8.8). Catalysed by acyl-CoA dehydrogenase: EQG64_02435, EQG64_05095; long-chain-acyl-CoA dehydrogenase: EQG64_10795.
22. trans-Hex-2-enoyl-CoA <=> (S)-Hydroxyhexanoyl-CoA. (S)-Hydroxyhexanoyl-CoA <=> trans-Hex-2-enoyl-CoA + H2O (R04749, EC 4.2.1.17). Catalysed by enoyl-CoA hydratase: EQG64_25405, EQG64_29995; 3-hydroxyacyl-CoA dehydrogenase / enoyl-CoA hydratase / 3-hydroxybutyryl-CoA epimerase: EQG64_31215.
23. (S)-Hydroxyhexanoyl-CoA <=> 3-Oxohexanoyl-CoA. (S)-Hydroxyhexanoyl-CoA + NAD+ <=> 3-Oxohexanoyl-CoA + NADH + H+ (R04748, EC 1.1.1.35). Catalysed by 3-hydroxyacyl-CoA dehydrogenase / enoyl-CoA hydratase / 3-hydroxybutyryl-CoA epimerase: EQG64_31215.
24. 3-Oxohexanoyl-CoA <=> Butanoyl-CoA + Acetyl-CoA. Acetyl-CoA + Butanoyl-CoA <=> CoA + 3-Oxohexanoyl-CoA (R01177, EC 2.3.1.16, 2.3.1.9). Catalysed by acetyl-CoA C-acetyltransferase: EQG64_00735, EQG64_12550, EQG64_14040, EQG64_25120, EQG64_31210, EQG64_06820, EQG64_08550.
25. Butanoyl-CoA => Crotonoyl-CoA. Butanoyl-CoA + FAD <=> FADH2 + Crotonoyl-CoA (R01175, EC 1.3.8.7). Catalysed by acyl-CoA dehydrogenase: EQG64_02435, EQG64_05095.
26. Crotonoyl-CoA <=> (S)-3-Hydroxybutanoyl-CoA. (S)-3-Hydroxybutanoyl-CoA <=> Crotonoyl-CoA + H2O (R03026, EC 4.2.1.17). Catalysed by enoyl-CoA hydratase: EQG64_25405, EQG64_29995; 3-hydroxyacyl-CoA dehydrogenase / enoyl-CoA hydratase / 3-hydroxybutyryl-CoA epimerase: EQG64_31215.
27. (S)-3-Hydroxybutanoyl-CoA <=> Acetoacetyl-CoA. (S)-3-Hydroxybutanoyl-CoA + NAD+ <=> Acetoacetyl-CoA + NADH + H+ (R01975, EC 1.1.1.35). Catalysed by 3-hydroxyacyl-CoA dehydrogenase / enoyl-CoA hydratase / 3-hydroxybutyryl-CoA epimerase: EQG64_31215.
28. Acetoacetyl-CoA <=> Acetyl-CoA. 2 Acetyl-CoA <=> CoA + Acetoacetyl-CoA (R00238, EC 2.3.1.16, 2.3.1.9). Catalysed by acetyl-CoA C-acetyltransferase: EQG64_00735, EQG64_12550, EQG64_14040, EQG64_25120, EQG64_31210, EQG64_06820, EQG64_08550.

## Further reactions
- Hexadecanoic acid <=> Palmitoyl-CoA. ATP + Hexadecanoic acid + CoA <=> AMP + Palmitoyl-CoA + Diphosphate (R01280, EC 6.2.1.3). Catalysed by long-chain-fatty-acid---CoA ligase: EQG64_00805, EQG64_07445, EQG64_14035.
- (S)-3-Hydroxybutanoyl-CoA <=> (R)-3-Hydroxybutanoyl-CoA (R03276, EC 5.1.2.3). Catalysed by 3-hydroxyacyl-CoA dehydrogenase / enoyl-CoA hydratase / 3-hydroxybutyryl-CoA epimerase: EQG64_31215.
- Glutaryl-CoA => Crotonoyl-CoA. Glutaryl-CoA + FAD <=> FADH2 + Crotonoyl-CoA + CO2 (R02487, EC 1.3.8.6). Catalysed by glutaryl-CoA dehydrogenase: EQG64_05440.
- Primary alcohol <=> Aldehyde. Primary alcohol + NAD+ <=> Aldehyde + NADH + H+ (R00623, EC 1.1.1.1). Catalysed by S-(hydroxymethyl)glutathione dehydrogenase / alcohol dehydrogenase: EQG64_08320.
- Aldehyde <=> Fatty acid. Aldehyde + NAD+ + H2O <=> Fatty acid + NADH + H+ (R00631, EC 1.2.1.3). Catalysed by aldehyde dehydrogenase (NAD+): EQG64_03870, EQG64_08515.
- Oxidized rubredoxin => Reduced rubredoxin. 2 Reduced rubredoxin + NAD+ + H+ <=> 2 Oxidized rubredoxin + NADH (R02000, EC 1.18.1.3). Catalysed by 3-phenylpropionate/trans-cinnamate dioxygenase ferredoxin reductase component: EQG64_07320.

## Modules complete in this genome
- beta-Oxidation, acyl-CoA synthesis (M00086)
- beta-Oxidation (M00087)
